One subsystem of iJN1462 (nk17111025-hub/ATCC23270-GEM), a genome-scale metabolic model of Pseudomonas putida KT2440: 5 reactions and 7 genes.
The model file names no subsystems; reactions are grouped by the subsystem or pathway that their identifiers have in BiGG, VMH, KEGG or MetaCyc, so a group may be only a fragment of its pathway.

1. Phenylpyruvate decarboxylase, EC 4.1.1.-, 4.1.1.43
   H + Phenylpyruvate → CO2 + Phenylacetaldehyde  (cytosol)

2. cytochrome c reductase pqq dependent
   2 Ferricytochrome_c [cytosol] + Reduced pyrroloquinoline quinone [periplasm] → 2 Ferrocytochrome_c [cytosol] + Pyrroloquinoline_quinone [periplasm]
   Genes: PP_2675

3. glycol dehydrogenase forward rxn ethanol acetaldehyde
   Glycol + Pyrroloquinoline_quinone → Glycolaldehyde + Reduced pyrroloquinoline quinone  (periplasm)
   Genes: pedE or pedH

4. Phenethylamine pqq oxidoreductase deaminating
   H2O + Phenethylamine + Pyrroloquinoline_quinone → Ammonium + Phenylacetaldehyde + Reduced pyrroloquinoline quinone  (periplasm)
   Genes: PP_3462 and peaB and peaC and peaD

5. PhenylethylalcoholPQQ oxidoreductase
   Phenylethylalcohol + Pyrroloquinoline_quinone → Phenylacetaldehyde + Reduced pyrroloquinoline quinone  (periplasm)
   Genes: pedE or pedH

Subsystem: Aromatic Compounds Degradation, Phenylacetyl CoA Catabolom